Lysine degradation in Oleispira antarctica RB-8
Subsystem of KBase model GCF_000967895.1, a genome-scale metabolic model of Oleispira antarctica RB-8. It holds 4 reactions and 6 genes.
The model file names no subsystems; reactions are grouped by the subsystem or pathway that their identifiers have in BiGG, VMH, KEGG or MetaCyc, so a group may be only a fragment of its pathway.

reaction | equation | compartment | EC | gene rule | PMID
rxn02916_c0: 6-Amino-2-oxohexanoate cyclation | 2-Oxo-6-aminocaproate → H2O + H+ + delta1-Piperideine-2-carboxylate | cytosol | - | - | -
rxn00321_c0: L-Lysine 2,3-aminomutase | L-Lysine ⇌ L-beta-Lysine | cytosol | 5.4.3.2 | OLEAN_RS00930 | -
rxn00868_c0: Butanoyl-CoA:(acceptor) 2,3-oxidoreductase | NADH + H+ + Crotonyl-CoA → NAD + Butyryl-CoA | cytosol | 1.3.1.44, 1.3.8.1 | OLEAN_RS04675 or (OLEAN_RS08400 and OLEAN_RS16500 and OLEAN_RS16525) | -
rxn01662_c0: N6-(L-1,3-Dicarboxypropyl)-L-lysine:NAD+ oxidoreductase | H2O + NAD + Saccharopine ⇌ NADH + L-Glutamate + H+ + 2-Aminoadipate 6-semialdehyde | cytosol | 1.5.1.9 | OLEAN_RS16920 | -